Cardiolipin Biosynthesis CL(20:2(11Z,14Z)/16:0/20:5(5Z,8Z,11Z,14Z,17Z)/18:4(6Z,9Z,12Z,15Z)) (SMP0661289)

Organism: Rattus norvegicus
Category: Metabolite Pathway / Metabolic

Summary:
Cardiolipin (CL) is an important component of the inner mitochondrial membrane where it constitutes about 20% of the total lipid composition. It is essential for the optimal function of numerous enzymes that are involved in mitochondrial energy metabolism (Wikipedia). Cardiolipin biosynthesis occurs mainly in the mitochondria, but there also exists an alternative synthesis route for CDP-diacylglycerol that takes place in the endoplasmic reticulum. This second route may supplement this pathway. All membrane-localized enzymes are coloured dark green in the image. First, dihydroxyacetone phosphate (or glycerone phosphate) from glycolysis is used by the cytosolic enzyme glycerol-3-phosphate dehydrogenase [NAD(+)] to synthesize sn-glycerol 3-phosphate. Second, the mitochondrial outer membrane enzyme glycerol-3-phosphate acyltransferase esterifies an acyl-group to the sn-1 position of sn-glycerol 3-phosphate to form 1-acyl-sn-glycerol 3-phosphate (lysophosphatidic acid or LPA). Third, the enzyme 1-acyl-sn-glycerol-3-phosphate acyltransferase converts LPA into phosphatidic acid (PA or 1,2-diacyl-sn-glycerol 3-phosphate) by esterifying an acyl-group to the sn-2 position of the glycerol backbone. PA is then transferred to the inner mitochondrial membrane to continue cardiolipin synthesis. Fourth, magnesium-dependent phosphatidate cytidylyltransferase catalyzes the conversion of PA into CDP-diacylglycerol. Fifth, CDP-diacylglycerol--glycerol-3-phosphate 3-phosphatidyltransferase synthesizes phosphatidylglycerophosphate (PGP). Sixth, phosphatidylglycerophosphatase and protein-tyrosine phosphatase dephosphorylates PGP to form phosphatidylglycerol (PG). Last, cardiolipin synthase catalyzes the synthesis of cardiolipin by transferring a phosphatidyl group from a second CDP-diacylglycerol to PG. It requires a divalent metal cation cofactor.

References:
PMID 15057822, PMID 22673903, PMID 15489334, PMID 15632090